Vitamin B6 metabolism in Ligilactobacillus pobuzihii
Subsystem of Lactobacillus pobuzihii strain NBRC 103219 (Tjmoutinho/Lactobacillus), a genome-scale metabolic model of Ligilactobacillus pobuzihii. It holds 5 reactions and 2 genes.
The model file names no subsystems; reactions are grouped by the subsystem or pathway that their identifiers have in BiGG, VMH, KEGG or MetaCyc, so a group may be only a fragment of its pathway.

1. D-erythrose 4-phosphate:NAD+ oxidoreductase (rxn01331_c), EC 1.2.1.72
   H2O + NAD + D-Erythrose4-phosphate => NADH + 2 H+ + 4-Phosphoerythronate  (cytosol)
   Genes: 449659_._4_._peg_._553

2. ATP:pyridoxal 5'-phosphotransferase (rxn00124_c), EC 2.7.1.35
   ATP + Pyridoxal <=> ADP + Pyridoxal phosphate + H+  (cytosol)
   Genes: 449659_._4_._peg_._2068

3. ATP:pyridoxine 5'-phosphotransferase (rxn01396_c), EC 2.7.1.-, 2.7.1.35
   ATP + Pyridoxol <=> ADP + H+ + Pyridoxine phosphate  (cytosol)
   Genes: 449659_._4_._peg_._2068

4. ATP:pyridoxal 5'-phosphotransferase (rxn01807_c), EC 2.7.1.35
   ATP + PM <=> ADP + H+ + Pyridoxamine phosphate  (cytosol)
   Genes: 449659_._4_._peg_._2068

5. Pyridoxal 5-phosphate synthase (rxn05144_c)
   L-Glutamine + Glyceraldehyde3-phosphate + D-Ribulose5-phosphate => 3 H2O + Phosphate + Pyridoxal phosphate + L-Glutamate + H+  (cytosol)